837.134 (emmamglass/reconstructor): Terpenoid backbone biosynthesis
Organism: Porphyromonas gingivalis
11 reactions and 10 genes.
The model file names no subsystems; reactions are grouped by the subsystem or pathway that their identifiers have in BiGG, VMH, KEGG or MetaCyc, so a group may be only a fragment of its pathway.
Identifiers like pgi:PG_0028 are KEGG genes, often of other species, which seem to stand in for this genome's matching genes.

1. 2-C-methyl-D-erythritol 2,4-cyclodiphosphate synthase (rxn28646_c), EC 4.6.1.12
   CMP + 2-C-methyl-D-erythritol2-4-cyclodiphosphate → 2-phospho-4--cytidine5-diphospho-2-C-methyl-D-erythritol  (cytosol)
   Genes: pgi:PG_0028

2. Cdp-Me Kinase (rxn27525_c), EC 2.7.1.148
   4--cytidine5-diphospho-2-C-methyl-D-erythritol + ATP ⇌ ADP + H+ + 2-phospho-4--cytidine5-diphospho-2-C-methyl-D-erythritol  (cytosol)
   Genes: pgi:PG_0935

3. 1-Deoxy-D-xylulose-5-phosphate isomeroreductase (rxn19646_c), EC 1.1.1.267
   2-C-methyl-D-erythritol4-phosphate + NADP ⇌ NADPH + H+ + 1-deoxy-D-xylulose5-phosphate  (cytosol)
   Genes: pgi:PG_1364

4. (E)-4-hydroxy-3-methylbut-2-en-1-yl-diphosphate:oxidized ferredoxin (rxn32619_c), EC 1.17.7.1
   2 H+ + 2-C-methyl-D-erythritol2-4-cyclodiphosphate + 2 Reducedferredoxin ⇌ H2O + 1-Hydroxy-2-methyl-2-butenyl 4-diphosphate + 2 Oxidizedferredoxin  (cytosol)
   Genes: pgi:PG_0952

5. (E)-4-hydroxy-3-methylbut-2-en-1-yl diphosphate reductase (rxn26481_c), EC 1.17.1.2
   1-Hydroxy-2-methyl-2-butenyl 4-diphosphate + NADH + H+ → DMAPP + H2O + NAD  (cytosol)
   Genes: pgi:PG_1503 or piv:NCTC13079_00754 or pgi:PG_0604

6. (2E,6E)-farnesyl diphosphate synthetase (rxn38135_c), EC 2.5.1.1
   Isopentenyldiphosphate + DMAPP → PPi + H+ + Geranyldiphosphate  (cytosol)
   Genes: pgi:PG_0784

7. (2E,6E)-farnesyl diphosphate synthase (rxn38104_c), EC 2.5.1.10
   Geranyldiphosphate + Isopentenyldiphosphate → Farnesyldiphosphate + PPi + H+  (cytosol)
   Genes: pgi:PG_0784

8. Trans,Trans-Farnesyl-Diphosphate:Isopentenyl-Diphosphate Farnesyltranstransferase (rxn38099_c), EC 2.5.1.29
   Isopentenyldiphosphate + Farnesyldiphosphate → Geranylgeranyl diphosphate + PPi + H+  (cytosol)
   Genes: pgi:PG_0784

9. (2E,6E)-Farnesyl-Diphosphate:Isopentenyl-Diphosphate Farnesyltranstransferase (Adding 5 Isopentenyl Units) (rxn09037_c), EC 2.5.1.90
   5 Isopentenyldiphosphate + Farnesyldiphosphate → 5 PPi + 5 H+ + Farnesylfarnesylgeraniol  (cytosol)
   Genes: pgn:PGN_1943

10. (E)-4-hydroxy-3-methylbut-2-en-1-yl diphosphate reductase (rxn19956_c), EC 1.17.1.2
   NADPH + H+ + 1-Hydroxy-2-methyl-2-butenyl 4-diphosphate → Isopentenyldiphosphate + H2O + NADP  (cytosol)
   Genes: pgi:PG_1503 or piv:NCTC13079_00754 or pgi:PG_0604

11. Di-Trans,Poly-Cis-Decaprenyl-Diphosphate:Isopentenyl-Diphosphate (rxn32376_c), EC 2.5.1.31
   trans,trans,cis-Geranylgeranyl diphosphate + 7 Isopentenyldiphosphate → 7 PPi + 7 H+ + Bactoprenyl diphosphate  (cytosol)
   Genes: pgi:PG_0190

Genes: pgi:PG_0028, pgi:PG_1503, piv:NCTC13079_00754, pgi:PG_0604, pgi:PG_0784, pgi:PG_1364, pgi:PG_0190, pgi:PG_0952, pgn:PGN_1943, pgi:PG_0935